A KEGG organism pathway
Organism: Salmonella enterica subsp. enterica serovar Thompson (Prokaryotes > Bacteria > Enterobacteria > Salmonella)
The steps and any description are KEGG's general ones. This genome's genes are matched to them by orthology.

Reaction sequence 1 (genes listed for only part of it)
Step 1: L-Glutamate => 4-Aminobutanoate. Reaction R00261. No gene is listed for this step.
Step 2: 4-Aminobutanoate <=> Succinate semialdehyde. 4-Aminobutanoate + 2-Oxoglutarate <=> Succinate semialdehyde + L-Glutamate (R01648, EC 2.6.1.19). Catalysed by 4-aminobutyrate aminotransferase / (S)-3-amino-2-methylpropionate transaminase / 5-aminovalerate transaminase: IA1_13330.
Step 3: Succinate semialdehyde => Succinate. Succinate semialdehyde + NAD+ + H2O <=> Succinate + NADH + H+ (R00713, EC 1.2.1.16, 1.2.1.24). Catalysed by succinate-semialdehyde dehydrogenase / glutarate-semialdehyde dehydrogenase: IA1_22080, gabD (IA1_13325); succinate-semialdehyde dehydrogenase: IA1_07545. Alternatively: Succinate semialdehyde + NADP+ + H2O <=> Succinate + NADPH + H+ (R00714, EC 1.2.1.16, 1.2.1.79). Catalysed by succinate-semialdehyde dehydrogenase / glutarate-semialdehyde dehydrogenase: IA1_22080, gabD; succinate-semialdehyde dehydrogenase: IA1_07545.

Further reactions
* L-Glutamate <=> Ammonia + 2-Oxoglutarate. L-Glutamate + NAD+ + H2O <=> 2-Oxoglutarate + Ammonia + NADH + H+ (R00243, EC 1.4.1.3). Catalysed by glutamate dehydrogenase (NAD(P)+): IA1_08910.
* L-Glutamate <=> Ammonia + 2-Oxoglutarate. L-Glutamate + NADP+ + H2O <=> 2-Oxoglutarate + Ammonia + NADPH + H+ (R00248, EC 1.4.1.13, 1.4.1.3, 1.4.1.4). Catalysed by glutamate dehydrogenase (NAD(P)+): IA1_08910; glutamate dehydrogenase (NADP+): IA1_06410; glutamate synthase (NADPH) large chain: gltB (IA1_16130); glutamate synthase (NADPH) small chain: IA1_16135.
* L-Glutamine + 2-Oxoglutarate => L-Glutamate. 2 L-Glutamate + NADP+ <=> L-Glutamine + 2-Oxoglutarate + NADPH + H+ (R00114, EC 1.4.1.13). Catalysed by glutamate synthase (NADPH) large chain: gltB; glutamate synthase (NADPH) small chain: IA1_16135.
* L-Glutamate => L-Glutamine. ATP + L-Glutamate + Ammonia <=> ADP + Orthophosphate + L-Glutamine (R00253, EC 6.3.1.2). Catalysed by glutamine synthetase: glnA (IA1_19470).
* L-Glutamine => Ammonia + L-Glutamate. L-Glutamine + H2O <=> L-Glutamate + Ammonia (R00256, EC 3.5.1.2, 6.3.5.5). Catalysed by glutaminase: IA1_07550; carbamoyl-phosphate synthase large subunit: carB (IA1_00340); carbamoyl-phosphate synthase small subunit: IA1_00335.
* L-Glutamine => Carbamoyl phosphate. 2 ATP + L-Glutamine + HCO3- + H2O <=> 2 ADP + Orthophosphate + L-Glutamate + Carbamoyl phosphate (R00575, EC 6.3.5.5). Catalysed by carbamoyl-phosphate synthase large subunit: carB; carbamoyl-phosphate synthase small subunit: IA1_00335.
* 2-Oxoglutaramate => 2-Oxoglutarate. 2-Oxoglutaramate + H2O <=> 2-Oxoglutarate + Ammonia (R00269, EC 3.5.1.3). Catalysed by omega-amidase: IA1_01680.
* L-Glutamine => D-Glucosamine 6-phosphate. L-Glutamine + D-Fructose 6-phosphate <=> L-Glutamate + D-Glucosamine 6-phosphate (R00768, EC 2.6.1.16). Catalysed by glutamine---fructose-6-phosphate transaminase (isomerizing): IA1_18765.
* L-Glutamine => 5-Phosphoribosylamine. 5-Phosphoribosylamine + Diphosphate + L-Glutamate <=> L-Glutamine + 5-Phospho-alpha-D-ribose 1-diphosphate + H2O (R01072, EC 2.4.2.14). Catalysed by amidophosphoribosyltransferase: IA1_11780.
* (S)-1-Pyrroline-5-carboxylate <=> L-Glutamate. (S)-1-Pyrroline-5-carboxylate + NAD+ + 2 H2O <=> L-Glutamate + NADH + H+ (R00707, EC 1.2.1.88). Catalysed by RHH-type transcriptional regulator, proline utilization regulon repressor / proline dehydrogenase / delta 1-pyrroline-5-carboxylate dehydrogenase: putA (IA1_05525).
* (S)-1-Pyrroline-5-carboxylate <=> L-Glutamate. (S)-1-Pyrroline-5-carboxylate + NADP+ + 2 H2O <=> L-Glutamate + NADPH + H+ (R00708, EC 1.2.1.88). Catalysed by RHH-type transcriptional regulator, proline utilization regulon repressor / proline dehydrogenase / delta 1-pyrroline-5-carboxylate dehydrogenase: putA.
* L-Alanine <=> Pyruvate. L-Alanine + 2-Oxoglutarate <=> Pyruvate + L-Glutamate (R00258, EC 2.6.1.2). Catalysed by alanine-synthesizing transaminase: IA1_11615.
* 2-Oxosuccinamate => Oxaloacetate. 2-Oxosuccinamate + H2O <=> Oxaloacetate + Ammonia (R00348, EC 3.5.1.3). Catalysed by omega-amidase: IA1_01680.
* L-Aspartate <=> Oxaloacetate. L-Aspartate + 2-Oxoglutarate <=> Oxaloacetate + L-Glutamate (R00355, EC 2.6.1.1). Catalysed by aspartate aminotransferase: IA1_04860.
* L-Aspartate => Oxaloacetate. L-Aspartate + H2O + Oxygen <=> Oxaloacetate + Ammonia + Hydrogen peroxide (R00357, EC 1.4.3.16). Catalysed by L-aspartate oxidase: IA1_12935.
* L-Aspartate => L-Asparagine. ATP + L-Aspartate + Ammonia <=> AMP + Diphosphate + L-Asparagine (R00483, EC 6.3.1.1). Catalysed by aspartate--ammonia ligase: IA1_18855.
* L-Asparagine => L-Aspartate. L-Asparagine + H2O <=> L-Aspartate + Ammonia (R00485, EC 3.5.1.1). Catalysed by L-asparaginase: ansA (IA1_06385), ansB (IA1_14985), IA1_17455; L-asparaginase / beta-aspartyl-peptidase: IA1_04310.
* L-Aspartate => Fumarate. L-Aspartate <=> Fumarate + Ammonia (R00490, EC 4.3.1.1). Catalysed by aspartate ammonia-lyase: aspA (IA1_21085).
* L-Aspartate <=> D-Aspartate (R00491, EC 5.1.1.13). Catalysed by aspartate racemase: IA1_22030.
* L-Aspartate <=> L-Asparagine. ATP + L-Aspartate + L-Glutamine + H2O <=> AMP + Diphosphate + L-Asparagine + L-Glutamate (R00578, EC 6.3.5.4). Catalysed by asparagine synthase (glutamine-hydrolysing): asnB (IA1_03530).
* L-Aspartate => N6-(1,2-Dicarboxyethyl)-AMP. GTP + IMP + L-Aspartate <=> GDP + Orthophosphate + N6-(1,2-Dicarboxyethyl)-AMP (R01135, EC 6.3.4.4). Catalysed by adenylosuccinate synthase: IA1_21280.
* N6-(1,2-Dicarboxyethyl)-AMP => Fumarate. N6-(1,2-Dicarboxyethyl)-AMP <=> Fumarate + AMP (R01083, EC 4.3.2.2). Catalysed by adenylosuccinate lyase: IA1_06080.
* L-Aspartate => N-Carbamoyl-L-aspartate. Carbamoyl phosphate + L-Aspartate <=> Orthophosphate + N-Carbamoyl-L-aspartate (R01397, EC 2.1.3.2). Catalysed by aspartate carbamoyltransferase catalytic subunit: IA1_21740; aspartate carbamoyltransferase regulatory subunit: IA1_21735.
* L-Aspartate => N-(L-Arginino)succinate. ATP + L-Citrulline + L-Aspartate <=> AMP + Diphosphate + N-(L-Arginino)succinate (R01954, EC 6.3.4.5). Catalysed by argininosuccinate synthase: IA1_15925.
* N-(L-Arginino)succinate => Fumarate. N-(L-Arginino)succinate <=> Fumarate + L-Arginine (R01086, EC 4.3.2.1). Catalysed by argininosuccinate lyase: IA1_20065.

The pathway described above: Alanine, aspartate and glutamate metabolism - Salmonella enterica subsp. enterica serovar Thompson
KEGG pathway sene00250
Class: Metabolism > Amino acid metabolism
